One subsystem of AGORA2 Escherichia coli KTE83, a genome-scale metabolic model of Escherichia coli KTE83, version 2.01: 23 reactions and 21 genes.

1. S-Adenosyl-L-methionine:zymosterol C-methyltransferase
   S-Adenosyl-L-methionine + zymosterol ⇌ S-Adenosyl-L-homocysteine + Fecosterol + proton  (cytosol)
   Genes: WP_000816232.1 or A1W1_RS06265

2. S-Adenosyl-L-methionine: Cycloartenol Methyltransferase
   S-Adenosyl-L-methionine + Cycloartenol ⇌ 24-Methylenecycloartanol + S-Adenosyl-L-homocysteine + proton  (cytosol)
   Genes: A1W1_RS06265 or WP_000816232.1

3. S-Adenosyl-L-methionine:cytochrome-c-L-lysine N6-methyltransferase
   Protein N6,N6-dimethyl-L-lysine + S-Adenosyl-L-methionine ⇌ Protein N6,N6,N6-trimethyl-L-lysine + S-Adenosyl-L-homocysteine  (cytosol)
   Genes: A1W1_RS09045

4. S-Adenosyl-L-methionine:calmodulin-L-lysine N6-methyltransferase
   S-Adenosyl-L-methionine + Calmodulin L-lysine ⇌ S-Adenosyl-L-homocysteine + Calmodulin N6-methyl-L-lysine + proton  (cytosol)
   Genes: A1W1_RS09045

5. S-adenosyl-L-methionine:16-methoxy-2,3-dihydro-3-hydroxytabersonine N-methyltransferase
   16-Methoxy-2,3-dihydro-3-hydroxytabersonine + S-Adenosyl-L-methionine ⇌ S-Adenosyl-L-homocysteine + Deacetoxyvindoline + proton  (cytosol)
   Genes: A1W1_RS21445 or WP_000805471.1

6. S-Adenosyl-L-methionine:5,7,4-trihydroxyflavone 4-O-methyltransferase
   S-Adenosyl-L-methionine + Apigenin ⇌ Acacetin + S-Adenosyl-L-homocysteine + proton  (cytosol)
   Genes: A1W1_RS12475 or WP_000098886.1

7. hydroxycinnamoyl-CoA:anthocyanidin 3,5-diglucoside 5-O-glucoside-6-O-hydroxycinnamoyltransferase
   Caffeoyl-CoA + Pelargonidin 3,5-di-beta-D-glucoside ⇌ Coenzyme A + proton + Pelargonidin 3-glucoside 5-caffeoylglucoside  (cytosol)
   Genes: A1W1_RS01165

8. hydroxycinnamoyl-CoA:anthocyanidin 3,5-diglucoside 5-O-glucoside-6-O-hydroxycinnamoyltransferase
   Caffeoyl-CoA + Delphinidin 3,5-diglucoside ⇌ Coenzyme A + Delphinidin 3-glucoside 5-caffoyl-glucoside + proton  (cytosol)
   Genes: A1W1_RS01165

9. hydroxycinnamoyl-CoA:anthocyanidin 3,5-diglucoside 5-O-glucoside-6-O-hydroxycinnamoyltransferase
   4-coumaroyl-CoA(4-) + Pelargonidin 3,5-di-beta-D-glucoside ⇌ Pelargonidin 3-O-beta-D-glucoside 5-O-(6-coumaroyl-beta-D-glucoside) + Coenzyme A  (cytosol)
   Genes: A1W1_RS01165

10. hydroxycinnamoyl-CoA:anthocyanidin 3,5-diglucoside 5-O-glucoside-6-O-hydroxycinnamoyltransferase
   4-coumaroyl-CoA(4-) + Delphinidin 3,5-diglucoside ⇌ Delphinidin 3-O-beta-D-glucoside 5-O-(6-coumaroyl-beta-D-glucoside) + Coenzyme A  (cytosol)
   Genes: A1W1_RS01165

11. hydroxycinnamoyl-CoA:anthocyanidin 3,5-diglucoside 5-O-glucoside-6-O-hydroxycinnamoyltransferase
   Caffeoyl-CoA + Cyanin ⇌ Cyanidin 3-glucoside 5-caffeoylglucoside + Coenzyme A + proton  (cytosol)
   Genes: A1W1_RS01165

12. hydroxycinnamoyl-CoA:anthocyanidin 3,5-diglucoside 5-O-glucoside-6-O-hydroxycinnamoyltransferase
   4-coumaroyl-CoA(4-) + Cyanin ⇌ Cyanidin 3-O-beta-D-glucoside 5-O-(6-coumaroyl-beta-D-glucoside) + Coenzyme A  (cytosol)
   Genes: A1W1_RS01165

13. Kievitone-hydrate hydro-lyase
   Kievitone hydrate ⇌ Water + Kievitone  (cytosol)
   Genes: A1W1_RS14660

14. 4-Methylumbelliferyl-acetate acylhydrolase
   4-Methylumbelliferyl acetate + Water ⇌ Acetate + proton + Hymecromone  (cytosol)
   Genes: A1W1_RS19475 or WP_000801694.1

15. Malonyl-CoA:anthranilate N-malonyltransferase
   anthranilate + Malonyl-CoA ⇌ Coenzyme A + N-Malonylanthranilate  (cytosol)
   Genes: WP_001186656.1 or A1W1_RS21300

16. (R)-mandelate:NAD+ 2-oxidoreductase
   Nicotinamide adenine dinucleotide + (R)-Mandelate ⇌ Benzoylformate + proton + Nicotinamide adenine dinucleotide - reduced  (cytosol)
   Genes: A1W1_RS02920 or WP_001289182.1 or WP_000799946.1

17. quercetin:oxygen 2,3-oxidoreductase (decyclizing)
   O2 + Quercetin ⇌ 2-Protocatechoylphloroglucinolcarboxylate + carbon monoxide  (cytosol)
   Genes: WP_000639821.1

18. (R)-(+)-Citronellal:NAD+ Oxidoreductase
   Water + Nicotinamide adenine dinucleotide + (R)-(+)-Citronellal ⇌ Citronellate + 2 proton + Nicotinamide adenine dinucleotide - reduced  (cytosol)
   Genes: A1W1_RS02920 or WP_000799946.1 or WP_001289182.1

19. (S)-(-)-Citronellal:NAD+ Oxidoreductase
   Water + Nicotinamide adenine dinucleotide + (S)-3,7-Dimethyloct-6-enal ⇌ Citronellate + 2 proton + Nicotinamide adenine dinucleotide - reduced  (cytosol)
   Genes: A1W1_RS02920 or WP_001289182.1 or WP_000799946.1

20. thiomorpholine-3-carboxylate:NADP+ 5,6-oxidoreductase
   Nicotinamide adenine dinucleotide phosphate + Thiomorpholine 3-carboxylate ⇌ 3,4-Dehydrothiomorpholine-3-carboxylate + proton + Nicotinamide adenine dinucleotide phosphate - reduced  (cytosol)
   Genes: A1W1_RS16680 or WP_001028095.1

21. thiomorpholine-3-carboxylate:NAD+ 5,6-oxidoreductase
   Nicotinamide adenine dinucleotide + Thiomorpholine 3-carboxylate ⇌ 3,4-Dehydrothiomorpholine-3-carboxylate + proton + Nicotinamide adenine dinucleotide - reduced  (cytosol)
   Genes: WP_001028095.1 or A1W1_RS16680

22. violaxanthin-neoxanthin isomerase (epoxide-opening)
   Violaxanthin ⇌ Neoxanthin  (cytosol)
   Genes: A1W1_RS17890 or A1W1_RS22120

23. violaxanthin-neoxanthin isomerase (epoxide-opening)
   9-cis-Neoxanthin ⇌ 9-cis-Violaxanthin  (cytosol)
   Genes: A1W1_RS17890 or A1W1_RS22120

Subsystem: Flavonoid, isoflavonoid, and polyphenol metabolism